Cardiolipin Biosynthesis CL(18:1(11Z)/18:1(9Z)/22:5(4Z,7Z,10Z,13Z,16Z)/18:0) (SMP0094114, PW095135)

Organism: Rattus norvegicus
Category: Metabolic

Reactions and transport
1. NADH + Dihydroxyacetone phosphate + Hydrogen Ion => NAD + Glycerol 3-phosphate; catalysed by Glycerol-3-phosphate dehydrogenase [NAD(+)], cytoplasmic (Gpd1l)
2. Glycerol 3-phosphate + cis-Vaccenoyl-CoA => Coenzyme A + LPA(18:1(11Z)/0:0); catalysed by Glycerol-3-phosphate acyltransferase 2, mitochondrial (Gpat2)
3. Oleoyl-CoA + LPA(18:1(11Z)/0:0) => Coenzyme A + PA(18:1(11Z)/18:1(9Z)); catalysed by 1-acylglycerol-3-phosphate O-acyltransferase 1
4. Transport: PA(18:1(11Z)/18:1(9Z)) [Mitochondrial Outer Membrane] => PA(18:1(11Z)/18:1(9Z)) [Mitochondrial Inner Membrane]
5. Cytidine triphosphate + PA(18:1(11Z)/18:1(9Z)) => CDP-DG(18:1(11Z)/18:1(9Z)) + Pyrophosphate; catalysed by Phosphatidate cytidylyltransferase (Cds2); EC 2.7.7.41
6. CDP-DG(18:1(11Z)/18:1(9Z)) + Glycerol 3-phosphate => Cytidine monophosphate + PGP(18:1(11Z)/18:1(9Z)); catalysed by CDP-diacylglycerol--glycerol-3-phosphate 3-phosphatidyltransferase (Pgs1); EC 2.7.8.5
7. PGP(18:1(11Z)/18:1(9Z)) + Water => PG(18:1(11Z)/18:1(9Z)) + Phosphate; catalysed by Phosphatidylglycerophosphatase and protein-tyrosine phosphatase 1 (Ptpmt1)
8. CDP-DG(22:5(4Z,7Z,10Z,13Z,16Z)/18:0) + PG(18:1(11Z)/18:1(9Z)) => Cytidine monophosphate + CL(18:1(11Z)/18:1(9Z)/22:5(4Z,7Z,10Z,13Z,16Z)/18:0); catalysed by Cardiolipin synthase (CMP-forming) (Crls1)

Linked pathways
Glycolysis via Dihydroxyacetone phosphate

Proteins
Phosphatidate cytidylyltransferase (Cds2, G3V8W2); Phosphatidylglycerophosphatase and protein-tyrosine phosphatase 1 (Ptpmt1, G3V7B6); CDP-diacylglycerol--glycerol-3-phosphate 3-phosphatidyltransferase (Pgs1, D4A5W8); Cardiolipin synthase (CMP-forming) (Crls1, Q5U2V5); Glycerol-3-phosphate dehydrogenase [NAD(+)] (Gpd1l, D3ZAP9); Glycerol-3-phosphate acyltransferase 2, mitochondrial (Gpat2, D3ZI76); 1-acylglycerol-3-phosphate O-acyltransferase 1

Metabolites
CDP-DG(18:1(11Z)/18:1(9Z)); CDP-DG(22:5(4Z,7Z,10Z,13Z,16Z)/18:0); CL(18:1(11Z)/18:1(9Z)/22:5(4Z,7Z,10Z,13Z,16Z)/18:0); Coenzyme A; Cytidine monophosphate; Cytidine triphosphate; Dihydroxyacetone phosphate; Glycerol 3-phosphate; Hydrogen Ion; LPA(18:1(11Z)/0:0); NAD; NADH; Oleoyl-CoA; PA(18:1(11Z)/18:1(9Z)); PG(18:1(11Z)/18:1(9Z)); PGP(18:1(11Z)/18:1(9Z)); Phosphate; Pyrophosphate; Water; cis-Vaccenoyl-CoA

Summary
Cardiolipin (CL) is an important component of the inner mitochondrial membrane where it constitutes about 20% of the total lipid composition. It is essential for the optimal function of numerous enzymes that are involved in mitochondrial energy metabolism (Wikipedia). Cardiolipin biosynthesis occurs mainly in the mitochondria, but there also exists an alternative synthesis route for CDP-diacylglycerol that takes place in the endoplasmic reticulum. This second route may supplement this pathway. All membrane-localized enzymes are coloured dark green in the image. First, dihydroxyacetone phosphate (or glycerone phosphate) from glycolysis is used by the cytosolic enzyme glycerol-3-phosphate dehydrogenase [NAD(+)] to synthesize sn-glycerol 3-phosphate. Second, the mitochondrial outer membrane enzyme glycerol-3-phosphate acyltransferase esterifies an acyl-group to the sn-1 position of sn-glycerol 3-phosphate to form 1-acyl-sn-glycerol 3-phosphate (lysophosphatidic acid or LPA). Third, the enzyme 1-acyl-sn-glycerol-3-phosphate acyltransferase converts LPA into phosphatidic acid (PA or 1,2-diacyl-sn-glycerol 3-phosphate) by esterifying an acyl-group to the sn-2 position of the glycerol backbone. PA is then transferred to the inner mitochondrial membrane to continue cardiolipin synthesis. Fourth, magnesium-dependent phosphatidate cytidylyltransferase catalyzes the conversion of PA into CDP-diacylglycerol. Fifth, CDP-diacylglycerol--glycerol-3-phosphate 3-phosphatidyltransferase synthesizes phosphatidylglycerophosphate (PGP). Sixth, phosphatidylglycerophosphatase and protein-tyrosine phosphatase dephosphorylates PGP to form phosphatidylglycerol (PG). Last, cardiolipin synthase catalyzes the synthesis of cardiolipin by transferring a phosphatidyl group from a second CDP-diacylglycerol to PG. It requires a divalent metal cation cofactor.